Pathway: Pantothenate and CoA biosynthesis - Lacticaseibacillus paracasei LC2W
KEGG pathway lce00770
Organism: Lacticaseibacillus paracasei LC2W (Prokaryotes > Bacteria > Bacilli > Lacticaseibacillus)
Genes are placed on KEGG's reference pathway by orthology. The organism may not use every step.
Class: Metabolism > Metabolism of cofactors and vitamins

## Coenzyme A biosynthesis, pantothenate => CoA (module M00120, complete in this genome)
Step 1: Pantothenate => D-4'-Phosphopantothenate. ATP + Pantothenate <=> ADP + D-4'-Phosphopantothenate (R03018, EC 2.7.1.33). Catalysed by type I pantothenate kinase: LC2W_2111.
Step 2: D-4'-Phosphopantothenate => (R)-4'-Phosphopantothenoyl-L-cysteine. CTP + D-4'-Phosphopantothenate + L-Cysteine <=> CMP + Diphosphate + (R)-4'-Phosphopantothenoyl-L-cysteine (R04231, EC 6.3.2.5). Catalysed by phosphopantothenoylcysteine decarboxylase / phosphopantothenate---cysteine ligase: LC2W_1800.
Step 3: (R)-4'-Phosphopantothenoyl-L-cysteine => Pantetheine 4'-phosphate. (R)-4'-Phosphopantothenoyl-L-cysteine <=> Pantetheine 4'-phosphate + CO2 (R03269, EC 4.1.1.36). Catalysed by phosphopantothenoylcysteine decarboxylase / phosphopantothenate---cysteine ligase: LC2W_1800.
Step 4: Pantetheine 4'-phosphate <=> Dephospho-CoA. ATP + Pantetheine 4'-phosphate <=> Diphosphate + Dephospho-CoA (R03035, EC 2.7.7.3). Catalysed by pantetheine-phosphate adenylyltransferase: coaD (LC2W_1490).
Step 5: Dephospho-CoA => CoA. ATP + Dephospho-CoA <=> ADP + CoA (R00130, EC 2.7.1.24). Catalysed by dephospho-CoA kinase: coaE (LC2W_1882).

## Further reactions
2-Dehydropantoate <=> (R)-Pantoate. (R)-Pantoate + NADP+ <=> 2-Dehydropantoate + NADPH + H+ (R02472, EC 1.1.1.169). Catalysed by 2-dehydropantoate 2-reductase: LC2W_1612.
L-Valine <=> 3-Methyl-2-oxobutanoic acid. L-Valine + 2-Oxoglutarate <=> 3-Methyl-2-oxobutanoic acid + L-Glutamate (R01214, EC 2.6.1.42). Catalysed by branched-chain amino acid aminotransferase: LC2W_2161.
CoA + Apo-[acyl-carrier protein] => Acyl-carrier protein + Adenosine 3',5'-bisphosphate. CoA + Apo-[acyl-carrier protein] <=> Adenosine 3',5'-bisphosphate + Acyl-carrier protein (R01625, EC 2.7.8.7). Catalysed by holo-[acyl-carrier protein] synthase: LC2W_2713.
Pyruvate => (S)-2-Acetolactate. (S)-2-Acetolactate + CO2 <=> 2 Pyruvate (R00226, EC 2.2.1.6). Catalysed by acetolactate synthase I/II/III large subunit: LC2W_2016.
Pantetheine => Pantetheine 4'-phosphate. ATP + Pantetheine <=> ADP + Pantetheine 4'-phosphate (R02971, EC 2.7.1.33). Catalysed by type I pantothenate kinase: LC2W_2111.
N-((R)-Pantothenoyl)-L-cysteine => (R)-4'-Phosphopantothenoyl-L-cysteine. ATP + N-((R)-Pantothenoyl)-L-cysteine <=> ADP + (R)-4'-Phosphopantothenoyl-L-cysteine (R04391, EC 2.7.1.33). Catalysed by type I pantothenate kinase: LC2W_2111.

## Modules complete in this genome
Coenzyme A biosynthesis, pantothenate => CoA (M00120)
